Transport, Inner Membrane in Coprococcus comes ATCC 27758
Subsystem of EMBL GEMs Coprococcus comes ATCC 27758, a genome-scale metabolic model of Coprococcus comes ATCC 27758. It holds 69 reactions and 30 genes.
The model file names no subsystems; reactions are grouped by the subsystem or pathway that their identifiers have in BiGG, VMH, KEGG or MetaCyc, so a group may be only a fragment of its pathway.

- (R)-Propane-1,2-diol [periplasm] <=> (R)-Propane-1,2-diol [cytosol]. (R)-Propane-1,2-diol facilitated transport (periplasm), no gene assigned.
- 2-tetradecanoyl-sn-glycerol 3-phosphate [periplasm] => 2-tetradecanoyl-sn-glycerol 3-phosphate [cytosol]. 2-Acyl-sn-glycero-3-phosphatidate (n-C14:0) transporter via facilitated diffusion (periplasm), no gene assigned.
- 2-tetradec-7-enoyl-sn-glycerol 3-phosphate [periplasm] => 2-tetradec-7-enoyl-sn-glycerol 3-phosphate [cytosol]. 2-Acyl-sn-glycero-3-phosphatidate (n-C14:1) transporter via facilitated diffusion (periplasm), no gene assigned.
- 2-octadecanoyl-sn-glycerol 3-phosphate [periplasm] => 2-octadecanoyl-sn-glycerol 3-phosphate [cytosol]. 2-Acyl-sn-glycero-3-phosphatidate (n-C18:0) transporter via facilitated diffusion (periplasm), no gene assigned.
- 2-Acyl-sn-glycero-3-phosphoethanolamine (n-C12:0) [periplasm] => 2-Acyl-sn-glycero-3-phosphoethanolamine (n-C12:0) [cytosol]. 2-Acyl-sn-glycero-3-phosphoethanolamine (n-C12:0) transporter via facilitated diffusion (periplasm), no gene assigned.
- 2-Acyl-sn-glycero-3-phosphoethanolamine (n-C14:0) [periplasm] => 2-Acyl-sn-glycero-3-phosphoethanolamine (n-C14:0) [cytosol]. 2-Acyl-sn-glycero-3-phosphoethanolamine (n-C14:0) transporter via facilitated diffusion (periplasm), no gene assigned.
- 2-Acyl-sn-glycero-3-phosphoethanolamine (n-C16:0) [periplasm] => 2-Acyl-sn-glycero-3-phosphoethanolamine (n-C16:0) [cytosol]. 2-Acyl-sn-glycero-3-phosphoethanolamine (n-C16:0) transporter via facilitated diffusion (periplasm), no gene assigned.
- 2-Acyl-sn-glycero-3-phosphoethanolamine (n-C16:1) [periplasm] => 2-Acyl-sn-glycero-3-phosphoethanolamine (n-C16:1) [cytosol]. 2-Acyl-sn-glycero-3-phosphoethanolamine (n-C16:1) transporter via facilitated diffusion (periplasm), no gene assigned.
- 2-Acyl-sn-glycero-3-phosphoethanolamine (n-C18:0) [periplasm] => 2-Acyl-sn-glycero-3-phosphoethanolamine (n-C18:0) [cytosol]. 2-Acyl-sn-glycero-3-phosphoethanolamine (n-C18:0) transporter via facilitated diffusion (periplasm), no gene assigned.
- 2-Acyl-sn-glycero-3-phosphoethanolamine (n-C18:1) [periplasm] => 2-Acyl-sn-glycero-3-phosphoethanolamine (n-C18:1) [cytosol]. 2-Acyl-sn-glycero-3-phosphoethanolamine (n-C18:1) transporter via facilitated diffusion (periplasm), no gene assigned.
- 2-Acyl-sn-glycero-3-phosphoglycerol (n-C14:0) [periplasm] => 2-Acyl-sn-glycero-3-phosphoglycerol (n-C14:0) [cytosol]. 2-Acyl-sn-glycero-3-phosphoglycerol (n-C14:0) transporter via facilitated diffusion (periplasm), no gene assigned.
- 2-Acyl-sn-glycero-3-phosphoglycerol (n-C14:1) [periplasm] => 2-Acyl-sn-glycero-3-phosphoglycerol (n-C14:1) [cytosol]. 2-Acyl-sn-glycero-3-phosphoglycerol (n-C14:1) transporter via facilitated diffusion (periplasm), no gene assigned.
- 2-Acyl-sn-glycero-3-phosphoglycerol (n-C18:0) [periplasm] => 2-Acyl-sn-glycero-3-phosphoglycerol (n-C18:0) [cytosol]. 2-Acyl-sn-glycero-3-phosphoglycerol (n-C18:0) transporter via facilitated diffusion (periplasm), no gene assigned.
- H+ [periplasm] + 3-Oxoadipate [periplasm] <=> H+ [cytosol] + 3-Oxoadipate [cytosol]. 3OXOADPt LPAREN pp RPAREN, no gene assigned.
- H+ [periplasm] + 4-Hydroxy-L-threonine [periplasm] <=> 4-Hydroxy-L-threonine [cytosol] + H+ [cytosol]. 4-hydroxy-L-threonine transport, no gene assigned.
- Acetate [periplasm] + H+ [periplasm] <=> Acetate [cytosol] + H+ [cytosol]. Acetate reversible transport via proton symport (periplasm), encoded by NQ556_RS14270 [WP_044999113_1].
- Adenine [periplasm] + H+ [periplasm] <=> Adenine [cytosol] + H+ [cytosol]. Adenine transport via proton symport (reversible) (periplasm), encoded by NQ556_RS05705 [WP_022220236_1].
- L-Alanine [periplasm] + Sodium [periplasm] => L-Alanine [cytosol] + Sodium [cytosol]. L-alanine transport in via sodium symport (periplasm), encoded by NQ556_RS09295 [WP_044999260_1].
- ATP [cytosol] + H2O [cytosol] + L-Arginine [periplasm] => ADP [cytosol] + L-Arginine [cytosol] + H+ [cytosol] + Phosphate [cytosol]. L-arginine transport via ABC system (periplasm) (EC 3.6.3.21), encoded by NQ556_RS04735 [WP_008371833_1] and NQ556_RS02840 [WP_008372631_1].
- L-Aspartate [periplasm] + 2 H+ [periplasm] => L-Aspartate [cytosol] + 2 H+ [cytosol]. Aspartate transport via proton symport (2 H) (periplasm), encoded by NQ556_RS14270 [WP_044999113_1].
- L-Aspartate [periplasm] + H+ [periplasm] => L-Aspartate [cytosol] + H+ [cytosol]. L-aspartate transport in via proton symport (periplasm), encoded by NQ556_RS14270 [WP_044999113_1].
- ATP [cytosol] + H2O [cytosol] + Calcium [periplasm] => ADP [cytosol] + Calcium [cytosol] + H+ [cytosol] + Phosphate [cytosol]. Calcium transport via ABC system (periplasm) (EC 3.6.3.8), encoded by NQ556_RS10090 [WP_008374961_1].
- Citrate [periplasm] + H+ [periplasm] => Citrate [cytosol] + H+ [cytosol]. CITt kt, encoded by WP_008371968.1.
- Cytosine [periplasm] + H+ [periplasm] => Cytosine [cytosol] + H+ [cytosol]. Cytosine transport in via proton symport (periplasm), encoded by codB [WP_008373445_1].
- H+ [periplasm] + D Arabinose [cytosol] => H+ [cytosol] + D Arabinose [periplasm]. D-arabinose transport via proton antiport (periplasm), encoded by NQ556_RS16085 [WP_008371226_1].
- GTP [cytosol] + H2O [cytosol] + Fe2+ [periplasm] => Fe2+ [cytosol] + GDP [cytosol] + H+ [cytosol] + Phosphate [cytosol]. Iron (II) transport via ABC system (GTP) (periplasm), encoded by WP_008372876.1.
- GTP [cytosol] + H2O [cytosol] + Fe3+ [periplasm] => Fe3+ [cytosol] + GDP [cytosol] + H+ [cytosol] + Phosphate [cytosol]. Iron (III) transport via ABC system (GTP) (periplasm), encoded by WP_008372876.1.
- ATP [cytosol] + Enterochelin [cytosol] + H2O [cytosol] => ADP [cytosol] + H+ [cytosol] + Phosphate [cytosol] + Enterochelin [periplasm]. Enterochelin transport2 via ABC system periplasm, encoded by WP_081445214.1.
- Phosphoenolpyruvate [cytosol] + D-Fructose [periplasm] => D-Fructose 6-phosphate [cytosol] + Pyruvate [cytosol]. Fructose transport via PEP:Pyr PTS (f6p generating) (periplasm), no gene assigned.
- Fumarate [periplasm] + 2 H+ [periplasm] => Fumarate [cytosol] + 2 H+ [cytosol]. Fumarate transport via proton symport (2 H) (periplasm), encoded by NQ556_RS14270 [WP_044999113_1].
- ATP [cytosol] + H2O [cytosol] + D-Galactose [periplasm] => ADP [cytosol] + D-Galactose [cytosol] + H+ [cytosol] + Phosphate [cytosol]. D-galactose transport via ABC system (periplasm) (EC 3.6.3.17), encoded by (WP_008368644.1 and NQ556_RS15625 [WP_008371023_1] and WP_008371028.1) or (NQ556_RS02725 [WP_008372586_1] and NQ556_RS02730 [WP_008372588_1] and NQ556_RS02735 [WP_008372590_1] and NQ556_RS02740 [WP_008372592_1]).
- ATP [cytosol] + H2O [cytosol] + D-Glucose [periplasm] => ADP [cytosol] + D-Glucose [cytosol] + H+ [cytosol] + Phosphate [cytosol]. D-glucose transport via ABC system (periplasm) (EC 3.6.3.17), encoded by WP_008368644.1 and NQ556_RS15625 [WP_008371023_1] and WP_008371028.1.
- L-Glutamate [periplasm] + H+ [periplasm] <=> L-Glutamate [cytosol] + H+ [cytosol]. L-glutamate transport via proton symport, reversible (periplasm), encoded by NQ556_RS14270 [WP_044999113_1].
- Glycerol [cytosol] <=> Glycerol [periplasm]. Glycerol transport via channel (periplasm), spontaneous (no gene).
- Glycine [periplasm] + Sodium [periplasm] => Glycine [cytosol] + Sodium [cytosol]. Glycine transport in via sodium symport (periplasm), encoded by NQ556_RS09295 [WP_044999260_1].
- H2O [periplasm] <=> H2O [cytosol]. H2O transport via diffusion (periplasm), spontaneous (no gene).
- ATP [cytosol] + H2O [cytosol] + L-Histidine [periplasm] => ADP [cytosol] + H+ [cytosol] + L-Histidine [cytosol] + Phosphate [cytosol]. L-histidine transport via ABC system (periplasm) (EC 3.6.3.21), encoded by NQ556_RS04735 [WP_008371833_1] and NQ556_RS02840 [WP_008372631_1].
- H+ [periplasm] + L-Histidine [periplasm] <=> H+ [cytosol] + L-Histidine [cytosol]. L-histidine reversible transport via proton symport (periplasm), no gene assigned.
- L-alanine-L-glutamate [periplasm] + H+ [periplasm] => L-alanine-L-glutamate [cytosol] + H+ [cytosol]. L-alanyl-L-glutamate transport in via proton symport (periplasm), encoded by NQ556_RS04775 [WP_008371821_1] or WP_081445300.1.
- 2 H+ [periplasm] + L-Malate [periplasm] => 2 H+ [cytosol] + L-Malate [cytosol]. Malate transport via proton symport (2 H) (periplasm), encoded by NQ556_RS14270 [WP_044999113_1].
- H+ [periplasm] + Melibiose [periplasm] => H+ [cytosol] + Melibiose [cytosol]. Melibiose transport in via symport (periplasm), encoded by melB [WP_008371263_1].
- Methanol [periplasm] <=> Methanol [cytosol]. Methanol reversible transport via diffusion (periplasm), spontaneous (no gene).
- 2 H+ [periplasm] + Orotate [periplasm] => 2 H+ [cytosol] + Orotate [cytosol]. Orotate transport via proton symport (2 H) (periplasm), encoded by NQ556_RS14270 [WP_044999113_1].
- ATP [cytosol] + H2O [cytosol] + 1,2-ditetradecanoyl-sn-glycerol 3-phosphate [cytosol] => ADP [cytosol] + H+ [cytosol] + Phosphate [cytosol] + 1,2-ditetradecanoyl-sn-glycerol 3-phosphate [periplasm]. Phosphatidate transport via ABC system (n-C14:0, periplasm), encoded by NQ556_RS11535 [WP_008374347_1] or WP_044998876.1 or WP_044999201.1.
- ATP [cytosol] + H2O [cytosol] + 1,2-ditetradec-7-enoyl-sn-glycerol 3-phosphate [cytosol] => ADP [cytosol] + H+ [cytosol] + Phosphate [cytosol] + 1,2-ditetradec-7-enoyl-sn-glycerol 3-phosphate [periplasm]. Phosphatidate transport via ABC system (n-C14:1, periplasm), encoded by NQ556_RS11535 [WP_008374347_1] or WP_044998876.1 or WP_044999201.1.
- ATP [cytosol] + H2O [cytosol] + 1,2-dioctadecanoyl-sn-glycerol 3-phosphate [cytosol] => ADP [cytosol] + H+ [cytosol] + Phosphate [cytosol] + 1,2-dioctadecanoyl-sn-glycerol 3-phosphate [periplasm]. Phosphatidate transport via ABC system (n-C18:0, periplasm), encoded by NQ556_RS11535 [WP_008374347_1] or WP_044998876.1 or WP_044999201.1.
- ATP [cytosol] + H2O [cytosol] + Phosphatidylethanolamine (didodecanoyl, n-C12:0) [cytosol] => ADP [cytosol] + H+ [cytosol] + Phosphate [cytosol] + Phosphatidylethanolamine (didodecanoyl, n-C12:0) [periplasm]. Phosphatidylethanolamine transport via ABC system (n-C12:0, periplasm), encoded by NQ556_RS11535 [WP_008374347_1] or NQ556_RS11040 [WP_008374550_1] or WP_044998876.1 or WP_044999201.1.
- ATP [cytosol] + H2O [cytosol] + Phosphatidylethanolamine (ditetradecanoyl, n-C14:0) [cytosol] => ADP [cytosol] + H+ [cytosol] + Phosphate [cytosol] + Phosphatidylethanolamine (ditetradecanoyl, n-C14:0) [periplasm]. Phosphatidylethanolamine transport via ABC system (n-C14:0, periplasm), encoded by NQ556_RS11535 [WP_008374347_1] or WP_044998876.1 or WP_044999201.1.
- ATP [cytosol] + H2O [cytosol] + Phosphatidylethanolamine (dihexadecanoyl, n-C16:0) [cytosol] => ADP [cytosol] + H+ [cytosol] + Phosphate [cytosol] + Phosphatidylethanolamine (dihexadecanoyl, n-C16:0) [periplasm]. Phosphatidylethanolamine transport via ABC system (n-C16:0, periplasm), encoded by NQ556_RS11535 [WP_008374347_1] or NQ556_RS11040 [WP_008374550_1] or WP_044998876.1 or WP_044999201.1.
- ATP [cytosol] + H2O [cytosol] + Phosphatidylethanolamine (dihexadec-9enoyl, n-C16:1) [cytosol] => ADP [cytosol] + H+ [cytosol] + Phosphate [cytosol] + Phosphatidylethanolamine (dihexadec-9enoyl, n-C16:1) [periplasm]. Phosphatidylethanolamine transport via ABC system (n-C16:1, periplasm), encoded by NQ556_RS11535 [WP_008374347_1] or NQ556_RS11040 [WP_008374550_1] or WP_044998876.1 or WP_044999201.1.
- ATP [cytosol] + H2O [cytosol] + Phosphatidylethanolamine (dioctadecanoyl, n-C18:0) [cytosol] => ADP [cytosol] + H+ [cytosol] + Phosphate [cytosol] + Phosphatidylethanolamine (dioctadecanoyl, n-C18:0) [periplasm]. Phosphatidylethanolamine transport via ABC system (n-C18:0, periplasm), encoded by NQ556_RS11535 [WP_008374347_1] or NQ556_RS11040 [WP_008374550_1] or WP_044998876.1 or WP_044999201.1.
- ATP [cytosol] + H2O [cytosol] + Phosphatidylethanolamine (dioctadec-11-enoyl, n-C18:1) [cytosol] => ADP [cytosol] + H+ [cytosol] + Phosphate [cytosol] + Phosphatidylethanolamine (dioctadec-11-enoyl, n-C18:1) [periplasm]. Phosphatidylethanolamine transport via ABC system (n-C18:1, periplasm), encoded by NQ556_RS11535 [WP_008374347_1] or NQ556_RS11040 [WP_008374550_1] or WP_044998876.1 or WP_044999201.1.
- ATP [cytosol] + H2O [cytosol] + Phosphatidylglycerol (ditetradecanoyl, n-C14:0) [cytosol] => ADP [cytosol] + H+ [cytosol] + Phosphate [cytosol] + Phosphatidylglycerol (ditetradecanoyl, n-C14:0) [periplasm]. Phosphatidylglycerol transport via ABC system (n-C14:0, periplasm), encoded by NQ556_RS11535 [WP_008374347_1] or WP_044998876.1 or WP_044999201.1.
- ATP [cytosol] + H2O [cytosol] + Phosphatidylglycerol (ditetradec-7-enoyl, n-C14:1) [cytosol] => ADP [cytosol] + H+ [cytosol] + Phosphate [cytosol] + Phosphatidylglycerol (ditetradec-7-enoyl, n-C14:1) [periplasm]. Phosphatidylglycerol transport via ABC system (n-C14:1, periplasm), encoded by NQ556_RS11535 [WP_008374347_1] or WP_044998876.1 or WP_044999201.1.
- ATP [cytosol] + H2O [cytosol] + Phosphatidylglycerol (dioctadecanoyl, n-C18:0) [cytosol] => ADP [cytosol] + H+ [cytosol] + Phosphate [cytosol] + Phosphatidylglycerol (dioctadecanoyl, n-C18:0) [periplasm]. Phosphatidylglycerol transport via ABC system (n-C18:0, periplasm), encoded by NQ556_RS11535 [WP_008374347_1] or WP_044998876.1 or WP_044999201.1.
- ATP [cytosol] + H2O [cytosol] + Phosphatidylglycerophosphate (ditetradecanoyl, n-C14:0) [cytosol] => ADP [cytosol] + H+ [cytosol] + Phosphate [cytosol] + Phosphatidylglycerophosphate (ditetradecanoyl, n-C14:0) [periplasm]. Phosphatidylglycerophosphate transport via ABC system (n-C14:0, periplasm), encoded by NQ556_RS11535 [WP_008374347_1] or WP_044998876.1 or WP_044999201.1.
- ATP [cytosol] + H2O [cytosol] + Phosphatidylglycerophosphate (dioctadecanoyl, n-C18:0) [cytosol] => ADP [cytosol] + H+ [cytosol] + Phosphate [cytosol] + Phosphatidylglycerophosphate (dioctadecanoyl, n-C18:0) [periplasm]. Phosphatidylglycerophosphate transport via ABC system (n-C18:0, periplasm), encoded by NQ556_RS11535 [WP_008374347_1] or NQ556_RS11040 [WP_008374550_1] or WP_044998876.1 or WP_044999201.1.
- 3 Sodium [periplasm] + Phosphate [periplasm] => 3 Sodium [cytosol] + Phosphate [cytosol]. Phosphate transport in via three Na+ symporter (periplasm), encoded by NQ556_RS15100 [WP_022221105_1].
- H2O [cytosol] + Diphosphate [cytosol] => 2 Phosphate [cytosol] + H+ [periplasm]. Inorganic diphosphatase (one proton translocation) (periplasm) (EC 3.6.1.1), encoded by NQ556_RS05125 [WP_008369753_1].
- ATP [cytosol] + H2O [cytosol] + D-Ribose [periplasm] => ADP [cytosol] + H+ [cytosol] + Phosphate [cytosol] + D-Ribose [cytosol]. D-ribose transport via ABC system (periplasm) (EC 3.6.3.17), encoded by NQ556_RS14285 [WP_008373376_1] or (NQ556_RS02725 [WP_008372586_1] and NQ556_RS02730 [WP_008372588_1] and NQ556_RS02735 [WP_008372590_1]) or (NQ556_RS02725 [WP_008372586_1] and NQ556_RS02730 [WP_008372588_1] and NQ556_RS02735 [WP_008372590_1] and NQ556_RS02740 [WP_008372592_1]).
- ATP [cytosol] + H2O [cytosol] + Salmochelin-S4 [cytosol] => ADP [cytosol] + H+ [cytosol] + Phosphate [cytosol] + Salmochelin-S4 [periplasm]. Salmochelin S4 transport via ABC system periplasm, encoded by WP_081445214.1.
- Phosphoenolpyruvate [cytosol] + Sucrose [periplasm] => Pyruvate [cytosol] + Sucrose 6-phosphate [cytosol]. Sucrose transport via PEP:Pyr  (periplasm), encoded by NQ556_RS16080 [WP_008371224_1].
- H+ [periplasm] + L-Xylulose [periplasm] => H+ [cytosol] + L-Xylulose [cytosol]. L-xylulose transport in via proton symport (periplasm), no gene assigned.
- ATP [cytosol] + Reduced glutathione [cytosol] + H2O [cytosol] => ADP [cytosol] + H+ [cytosol] + Phosphate [cytosol] + Reduced glutathione [periplasm]. Glutathione export via ABC system (cytoplasm to periplasm), encoded by WP_008374134.1.
- ATP [cytosol] + H2O [cytosol] + Reduced glutathione [periplasm] => ADP [cytosol] + Reduced glutathione [cytosol] + H+ [cytosol] + Phosphate [cytosol]. Reduced glutathione via ABC system (periplasm), no gene assigned.
- ATP [cytosol] + H2O [cytosol] + L-Lysine [periplasm] => ADP [cytosol] + H+ [cytosol] + L-Lysine [cytosol] + Phosphate [cytosol]. L-lysine transport via ABC system (periplasm) (EC 3.6.3.21), encoded by NQ556_RS04735 [WP_008371833_1] and NQ556_RS02840 [WP_008372631_1].
- L-Lysine [cytosol] + H+ [periplasm] => H+ [cytosol] + L-Lysine [periplasm]. L-lysine transport out via proton antiport (cytoplasm to periplasm), no gene assigned.
- 2 H+ [periplasm] + Succinate [periplasm] => 2 H+ [cytosol] + Succinate [cytosol]. Succinate transport via proton symport (2 H) (periplasm), encoded by NQ556_RS14270 [WP_044999113_1].
- Succinate [cytosol] + H+ [periplasm] => H+ [cytosol] + Succinate [periplasm]. Succinate transport out via proton antiport (periplasm), no gene assigned.

Genes: NQ556_RS14270, NQ556_RS05705, NQ556_RS09295, NQ556_RS04735, NQ556_RS02840, NQ556_RS10090, WP_008371968.1, codB, NQ556_RS16085, WP_008372876.1, WP_081445214.1, WP_008368644.1, NQ556_RS15625, WP_008371028.1, NQ556_RS02725, NQ556_RS02730, NQ556_RS02735, NQ556_RS02740, WP_008374134.1, NQ556_RS04775, WP_081445300.1, melB, NQ556_RS11535, WP_044998876.1, WP_044999201.1, NQ556_RS11040, NQ556_RS15100, NQ556_RS05125, NQ556_RS14285, NQ556_RS16080